One subsystem of ecModel (SysBioChalmers/EnzymeConstrained_humanModels), a genome-scale metabolic model of Homo sapiens: 885 reactions and 10 genes (part 4 of 4).

reaction | equation | compartment | EC | gene rule | PMID
(No6) | 0.00023148 prot_Q9ULC5 [extracellular] + pmet_HMR_0377 [cytosol] => ATP [cytosol] + CoA [cytosol] + DHA [cytosol] | several | - | ACSL5 | -
(arm) | (11Z,14Z,17Z)-eicosatrienoic acid + ATP + CoA => pmet_HMR_0381 | cytosol | - | ACSL4 or ACSL3 or SLC27A2 or ACSL1 or ACSL6 or ACSL5 | -
(No1) | 0.0095785 prot_O60488 [extracellular] + pmet_HMR_0381 [cytosol] => (11Z,14Z,17Z)-eicosatrienoyl-CoA [cytosol] + AMP [cytosol] + PPi [cytosol] | several | - | ACSL4 | -
(reversible) (arm) | (11Z,14Z,17Z)-eicosatrienoyl-CoA + AMP + PPi => pmet_HMR_0381_REV | cytosol | - | ACSL4 or ACSL3 or SLC27A2 or ACSL1 or ACSL6 or ACSL5 | -
(reversible) (No1) | 0.00023148 prot_O60488 [extracellular] + pmet_HMR_0381_REV [cytosol] => (11Z,14Z,17Z)-eicosatrienoic acid [cytosol] + ATP [cytosol] + CoA [cytosol] | several | - | ACSL4 | -
(reversible) (No2) | 0.00023148 prot_O95573 [extracellular] + pmet_HMR_0381_REV [cytosol] => (11Z,14Z,17Z)-eicosatrienoic acid [cytosol] + ATP [cytosol] + CoA [cytosol] | several | - | ACSL3 | -
(reversible) (No3) | 0.00023148 prot_O14975 [extracellular] + pmet_HMR_0381_REV [cytosol] => (11Z,14Z,17Z)-eicosatrienoic acid [cytosol] + ATP [cytosol] + CoA [cytosol] | several | - | SLC27A2 | -
(reversible) (No4) | 0.00023148 prot_P33121 [extracellular] + pmet_HMR_0381_REV [cytosol] => (11Z,14Z,17Z)-eicosatrienoic acid [cytosol] + ATP [cytosol] + CoA [cytosol] | several | - | ACSL1 | -
(reversible) (No5) | 0.00023148 prot_Q9UKU0 [extracellular] + pmet_HMR_0381_REV [cytosol] => (11Z,14Z,17Z)-eicosatrienoic acid [cytosol] + ATP [cytosol] + CoA [cytosol] | several | - | ACSL6 | -
(reversible) (No6) | 0.00023148 prot_Q9ULC5 [extracellular] + pmet_HMR_0381_REV [cytosol] => (11Z,14Z,17Z)-eicosatrienoic acid [cytosol] + ATP [cytosol] + CoA [cytosol] | several | - | ACSL5 | -
(No2) | 0.0095785 prot_O95573 [extracellular] + pmet_HMR_0381 [cytosol] => (11Z,14Z,17Z)-eicosatrienoyl-CoA [cytosol] + AMP [cytosol] + PPi [cytosol] | several | - | ACSL3 | -
(No3) | 0.0095785 prot_O14975 [extracellular] + pmet_HMR_0381 [cytosol] => (11Z,14Z,17Z)-eicosatrienoyl-CoA [cytosol] + AMP [cytosol] + PPi [cytosol] | several | - | SLC27A2 | -
(No4) | 0.0095785 prot_P33121 [extracellular] + pmet_HMR_0381 [cytosol] => (11Z,14Z,17Z)-eicosatrienoyl-CoA [cytosol] + AMP [cytosol] + PPi [cytosol] | several | - | ACSL1 | -
(No5) | 0.0095785 prot_Q9UKU0 [extracellular] + pmet_HMR_0381 [cytosol] => (11Z,14Z,17Z)-eicosatrienoyl-CoA [cytosol] + AMP [cytosol] + PPi [cytosol] | several | - | ACSL6 | -
(No6) | 0.0095785 prot_Q9ULC5 [extracellular] + pmet_HMR_0381 [cytosol] => (11Z,14Z,17Z)-eicosatrienoyl-CoA [cytosol] + AMP [cytosol] + PPi [cytosol] | several | - | ACSL5 | -
(arm) | 13,16,19-docosatrienoic acid + ATP + CoA => pmet_HMR_0385 | cytosol | - | ACSL4 or ACSL3 or SLC27A2 or ACSL1 or ACSL6 or ACSL5 | -
(No1) | 0.0095785 prot_O60488 [extracellular] + pmet_HMR_0385 [cytosol] => 13,16,19-docosatrienoyl-CoA [cytosol] + AMP [cytosol] + PPi [cytosol] | several | - | ACSL4 | -
(reversible) (arm) | 13,16,19-docosatrienoyl-CoA + AMP + PPi => pmet_HMR_0385_REV | cytosol | - | ACSL4 or ACSL3 or SLC27A2 or ACSL1 or ACSL6 or ACSL5 | -
(reversible) (No1) | 0.00023148 prot_O60488 [extracellular] + pmet_HMR_0385_REV [cytosol] => 13,16,19-docosatrienoic acid [cytosol] + ATP [cytosol] + CoA [cytosol] | several | - | ACSL4 | -
(reversible) (No2) | 0.00023148 prot_O95573 [extracellular] + pmet_HMR_0385_REV [cytosol] => 13,16,19-docosatrienoic acid [cytosol] + ATP [cytosol] + CoA [cytosol] | several | - | ACSL3 | -
(reversible) (No3) | 0.00023148 prot_O14975 [extracellular] + pmet_HMR_0385_REV [cytosol] => 13,16,19-docosatrienoic acid [cytosol] + ATP [cytosol] + CoA [cytosol] | several | - | SLC27A2 | -
(reversible) (No4) | 0.00023148 prot_P33121 [extracellular] + pmet_HMR_0385_REV [cytosol] => 13,16,19-docosatrienoic acid [cytosol] + ATP [cytosol] + CoA [cytosol] | several | - | ACSL1 | -
(reversible) (No5) | 0.00023148 prot_Q9UKU0 [extracellular] + pmet_HMR_0385_REV [cytosol] => 13,16,19-docosatrienoic acid [cytosol] + ATP [cytosol] + CoA [cytosol] | several | - | ACSL6 | -
(reversible) (No6) | 0.00023148 prot_Q9ULC5 [extracellular] + pmet_HMR_0385_REV [cytosol] => 13,16,19-docosatrienoic acid [cytosol] + ATP [cytosol] + CoA [cytosol] | several | - | ACSL5 | -
(No2) | 0.0095785 prot_O95573 [extracellular] + pmet_HMR_0385 [cytosol] => 13,16,19-docosatrienoyl-CoA [cytosol] + AMP [cytosol] + PPi [cytosol] | several | - | ACSL3 | -
(No3) | 0.0095785 prot_O14975 [extracellular] + pmet_HMR_0385 [cytosol] => 13,16,19-docosatrienoyl-CoA [cytosol] + AMP [cytosol] + PPi [cytosol] | several | - | SLC27A2 | -
(No4) | 0.0095785 prot_P33121 [extracellular] + pmet_HMR_0385 [cytosol] => 13,16,19-docosatrienoyl-CoA [cytosol] + AMP [cytosol] + PPi [cytosol] | several | - | ACSL1 | -
(No5) | 0.0095785 prot_Q9UKU0 [extracellular] + pmet_HMR_0385 [cytosol] => 13,16,19-docosatrienoyl-CoA [cytosol] + AMP [cytosol] + PPi [cytosol] | several | - | ACSL6 | -
(No6) | 0.0095785 prot_Q9ULC5 [extracellular] + pmet_HMR_0385 [cytosol] => 13,16,19-docosatrienoyl-CoA [cytosol] + AMP [cytosol] + PPi [cytosol] | several | - | ACSL5 | -
(arm) | 10,13,16,19-docosatetraenoic acid + ATP + CoA => pmet_HMR_0389 | cytosol | - | ACSL4 or ACSL3 or SLC27A2 or ACSL1 or ACSL6 or ACSL5 | -
(No1) | 0.0095785 prot_O60488 [extracellular] + pmet_HMR_0389 [cytosol] => 10,13,16,19-docosatetraenoyl-CoA [cytosol] + AMP [cytosol] + PPi [cytosol] | several | - | ACSL4 | -
(reversible) (arm) | 10,13,16,19-docosatetraenoyl-CoA + AMP + PPi => pmet_HMR_0389_REV | cytosol | - | ACSL4 or ACSL3 or SLC27A2 or ACSL1 or ACSL6 or ACSL5 | -
(reversible) (No1) | 0.00023148 prot_O60488 [extracellular] + pmet_HMR_0389_REV [cytosol] => 10,13,16,19-docosatetraenoic acid [cytosol] + ATP [cytosol] + CoA [cytosol] | several | - | ACSL4 | -
(reversible) (No2) | 0.00023148 prot_O95573 [extracellular] + pmet_HMR_0389_REV [cytosol] => 10,13,16,19-docosatetraenoic acid [cytosol] + ATP [cytosol] + CoA [cytosol] | several | - | ACSL3 | -
(reversible) (No3) | 0.00023148 prot_O14975 [extracellular] + pmet_HMR_0389_REV [cytosol] => 10,13,16,19-docosatetraenoic acid [cytosol] + ATP [cytosol] + CoA [cytosol] | several | - | SLC27A2 | -
(reversible) (No4) | 0.00023148 prot_P33121 [extracellular] + pmet_HMR_0389_REV [cytosol] => 10,13,16,19-docosatetraenoic acid [cytosol] + ATP [cytosol] + CoA [cytosol] | several | - | ACSL1 | -
(reversible) (No5) | 0.00023148 prot_Q9UKU0 [extracellular] + pmet_HMR_0389_REV [cytosol] => 10,13,16,19-docosatetraenoic acid [cytosol] + ATP [cytosol] + CoA [cytosol] | several | - | ACSL6 | -
(reversible) (No6) | 0.00023148 prot_Q9ULC5 [extracellular] + pmet_HMR_0389_REV [cytosol] => 10,13,16,19-docosatetraenoic acid [cytosol] + ATP [cytosol] + CoA [cytosol] | several | - | ACSL5 | -
(No2) | 0.0095785 prot_O95573 [extracellular] + pmet_HMR_0389 [cytosol] => 10,13,16,19-docosatetraenoyl-CoA [cytosol] + AMP [cytosol] + PPi [cytosol] | several | - | ACSL3 | -
(No3) | 0.0095785 prot_O14975 [extracellular] + pmet_HMR_0389 [cytosol] => 10,13,16,19-docosatetraenoyl-CoA [cytosol] + AMP [cytosol] + PPi [cytosol] | several | - | SLC27A2 | -
(No4) | 0.0095785 prot_P33121 [extracellular] + pmet_HMR_0389 [cytosol] => 10,13,16,19-docosatetraenoyl-CoA [cytosol] + AMP [cytosol] + PPi [cytosol] | several | - | ACSL1 | -
(No5) | 0.0095785 prot_Q9UKU0 [extracellular] + pmet_HMR_0389 [cytosol] => 10,13,16,19-docosatetraenoyl-CoA [cytosol] + AMP [cytosol] + PPi [cytosol] | several | - | ACSL6 | -
(No6) | 0.0095785 prot_Q9ULC5 [extracellular] + pmet_HMR_0389 [cytosol] => 10,13,16,19-docosatetraenoyl-CoA [cytosol] + AMP [cytosol] + PPi [cytosol] | several | - | ACSL5 | -
(arm) | 12,15,18,21-tetracosatetraenoic acid + ATP + CoA => pmet_HMR_0393 | cytosol | - | ACSL4 or ACSL3 or SLC27A2 or ACSL1 or ACSL6 or ACSL5 | -
(No1) | 0.0095785 prot_O60488 [extracellular] + pmet_HMR_0393 [cytosol] => 12,15,18,21-tetracosatetraenoyl-CoA [cytosol] + AMP [cytosol] + PPi [cytosol] | several | - | ACSL4 | -
(reversible) (arm) | 12,15,18,21-tetracosatetraenoyl-CoA + AMP + PPi => pmet_HMR_0393_REV | cytosol | - | ACSL4 or ACSL3 or SLC27A2 or ACSL1 or ACSL6 or ACSL5 | -
(reversible) (No1) | 0.00023148 prot_O60488 [extracellular] + pmet_HMR_0393_REV [cytosol] => 12,15,18,21-tetracosatetraenoic acid [cytosol] + ATP [cytosol] + CoA [cytosol] | several | - | ACSL4 | -
(reversible) (No2) | 0.00023148 prot_O95573 [extracellular] + pmet_HMR_0393_REV [cytosol] => 12,15,18,21-tetracosatetraenoic acid [cytosol] + ATP [cytosol] + CoA [cytosol] | several | - | ACSL3 | -
(reversible) (No3) | 0.00023148 prot_O14975 [extracellular] + pmet_HMR_0393_REV [cytosol] => 12,15,18,21-tetracosatetraenoic acid [cytosol] + ATP [cytosol] + CoA [cytosol] | several | - | SLC27A2 | -
(reversible) (No4) | 0.00023148 prot_P33121 [extracellular] + pmet_HMR_0393_REV [cytosol] => 12,15,18,21-tetracosatetraenoic acid [cytosol] + ATP [cytosol] + CoA [cytosol] | several | - | ACSL1 | -
(reversible) (No5) | 0.00023148 prot_Q9UKU0 [extracellular] + pmet_HMR_0393_REV [cytosol] => 12,15,18,21-tetracosatetraenoic acid [cytosol] + ATP [cytosol] + CoA [cytosol] | several | - | ACSL6 | -
(reversible) (No6) | 0.00023148 prot_Q9ULC5 [extracellular] + pmet_HMR_0393_REV [cytosol] => 12,15,18,21-tetracosatetraenoic acid [cytosol] + ATP [cytosol] + CoA [cytosol] | several | - | ACSL5 | -
(No2) | 0.0095785 prot_O95573 [extracellular] + pmet_HMR_0393 [cytosol] => 12,15,18,21-tetracosatetraenoyl-CoA [cytosol] + AMP [cytosol] + PPi [cytosol] | several | - | ACSL3 | -
(No3) | 0.0095785 prot_O14975 [extracellular] + pmet_HMR_0393 [cytosol] => 12,15,18,21-tetracosatetraenoyl-CoA [cytosol] + AMP [cytosol] + PPi [cytosol] | several | - | SLC27A2 | -
(No4) | 0.0095785 prot_P33121 [extracellular] + pmet_HMR_0393 [cytosol] => 12,15,18,21-tetracosatetraenoyl-CoA [cytosol] + AMP [cytosol] + PPi [cytosol] | several | - | ACSL1 | -
(No5) | 0.0095785 prot_Q9UKU0 [extracellular] + pmet_HMR_0393 [cytosol] => 12,15,18,21-tetracosatetraenoyl-CoA [cytosol] + AMP [cytosol] + PPi [cytosol] | several | - | ACSL6 | -
(No6) | 0.0095785 prot_Q9ULC5 [extracellular] + pmet_HMR_0393 [cytosol] => 12,15,18,21-tetracosatetraenoyl-CoA [cytosol] + AMP [cytosol] + PPi [cytosol] | several | - | ACSL5 | -
(arm) | AMP + linoleoyl-CoA + PPi => pmet_HMR_0397 | cytosol | - | ACSL4 or ACSL3 or SLC27A2 or ACSL1 or ACSL6 or ACSL5 | -
(No1) | 0.00023148 prot_O60488 [extracellular] + pmet_HMR_0397 [cytosol] => ATP [cytosol] + CoA [cytosol] + linoleate [cytosol] | several | - | ACSL4 | -
(reversible) (arm) | ATP + CoA + linoleate => pmet_HMR_0397_REV | cytosol | - | ACSL4 or ACSL3 or SLC27A2 or ACSL1 or ACSL6 or ACSL5 | -
(reversible) (No1) | 0.0095785 prot_O60488 [extracellular] + pmet_HMR_0397_REV [cytosol] => AMP [cytosol] + linoleoyl-CoA [cytosol] + PPi [cytosol] | several | - | ACSL4 | -
(reversible) (No2) | 0.0095785 prot_O95573 [extracellular] + pmet_HMR_0397_REV [cytosol] => AMP [cytosol] + linoleoyl-CoA [cytosol] + PPi [cytosol] | several | - | ACSL3 | -
(reversible) (No3) | 0.0095785 prot_O14975 [extracellular] + pmet_HMR_0397_REV [cytosol] => AMP [cytosol] + linoleoyl-CoA [cytosol] + PPi [cytosol] | several | - | SLC27A2 | -
(reversible) (No4) | 0.0095785 prot_P33121 [extracellular] + pmet_HMR_0397_REV [cytosol] => AMP [cytosol] + linoleoyl-CoA [cytosol] + PPi [cytosol] | several | - | ACSL1 | -
(reversible) (No5) | 0.0095785 prot_Q9UKU0 [extracellular] + pmet_HMR_0397_REV [cytosol] => AMP [cytosol] + linoleoyl-CoA [cytosol] + PPi [cytosol] | several | - | ACSL6 | -
(reversible) (No6) | 0.0095785 prot_Q9ULC5 [extracellular] + pmet_HMR_0397_REV [cytosol] => AMP [cytosol] + linoleoyl-CoA [cytosol] + PPi [cytosol] | several | - | ACSL5 | -
(No2) | 0.00023148 prot_O95573 [extracellular] + pmet_HMR_0397 [cytosol] => ATP [cytosol] + CoA [cytosol] + linoleate [cytosol] | several | - | ACSL3 | -
(No3) | 0.00023148 prot_O14975 [extracellular] + pmet_HMR_0397 [cytosol] => ATP [cytosol] + CoA [cytosol] + linoleate [cytosol] | several | - | SLC27A2 | -
(No4) | 0.00023148 prot_P33121 [extracellular] + pmet_HMR_0397 [cytosol] => ATP [cytosol] + CoA [cytosol] + linoleate [cytosol] | several | - | ACSL1 | -
(No5) | 0.00023148 prot_Q9UKU0 [extracellular] + pmet_HMR_0397 [cytosol] => ATP [cytosol] + CoA [cytosol] + linoleate [cytosol] | several | - | ACSL6 | -
(No6) | 0.00023148 prot_Q9ULC5 [extracellular] + pmet_HMR_0397 [cytosol] => ATP [cytosol] + CoA [cytosol] + linoleate [cytosol] | several | - | ACSL5 | -
(arm) | AMP + gamma-linolenoyl-CoA + PPi => pmet_HMR_0401 | cytosol | - | ACSL4 or ACSL3 or SLC27A2 or ACSL1 or ACSL6 or ACSL5 | -
(No1) | 0.00023148 prot_O60488 [extracellular] + pmet_HMR_0401 [cytosol] => ATP [cytosol] + CoA [cytosol] + gamma-linolenate [cytosol] | several | - | ACSL4 | -
(reversible) (arm) | ATP + CoA + gamma-linolenate => pmet_HMR_0401_REV | cytosol | - | ACSL4 or ACSL3 or SLC27A2 or ACSL1 or ACSL6 or ACSL5 | -
(reversible) (No1) | 0.0095785 prot_O60488 [extracellular] + pmet_HMR_0401_REV [cytosol] => AMP [cytosol] + gamma-linolenoyl-CoA [cytosol] + PPi [cytosol] | several | - | ACSL4 | -
(reversible) (No2) | 0.0095785 prot_O95573 [extracellular] + pmet_HMR_0401_REV [cytosol] => AMP [cytosol] + gamma-linolenoyl-CoA [cytosol] + PPi [cytosol] | several | - | ACSL3 | -
(reversible) (No3) | 0.0095785 prot_O14975 [extracellular] + pmet_HMR_0401_REV [cytosol] => AMP [cytosol] + gamma-linolenoyl-CoA [cytosol] + PPi [cytosol] | several | - | SLC27A2 | -
(reversible) (No4) | 0.0095785 prot_P33121 [extracellular] + pmet_HMR_0401_REV [cytosol] => AMP [cytosol] + gamma-linolenoyl-CoA [cytosol] + PPi [cytosol] | several | - | ACSL1 | -
(reversible) (No5) | 0.0095785 prot_Q9UKU0 [extracellular] + pmet_HMR_0401_REV [cytosol] => AMP [cytosol] + gamma-linolenoyl-CoA [cytosol] + PPi [cytosol] | several | - | ACSL6 | -
(reversible) (No6) | 0.0095785 prot_Q9ULC5 [extracellular] + pmet_HMR_0401_REV [cytosol] => AMP [cytosol] + gamma-linolenoyl-CoA [cytosol] + PPi [cytosol] | several | - | ACSL5 | -
(No2) | 0.00023148 prot_O95573 [extracellular] + pmet_HMR_0401 [cytosol] => ATP [cytosol] + CoA [cytosol] + gamma-linolenate [cytosol] | several | - | ACSL3 | -
(No3) | 0.00023148 prot_O14975 [extracellular] + pmet_HMR_0401 [cytosol] => ATP [cytosol] + CoA [cytosol] + gamma-linolenate [cytosol] | several | - | SLC27A2 | -
(No4) | 0.00023148 prot_P33121 [extracellular] + pmet_HMR_0401 [cytosol] => ATP [cytosol] + CoA [cytosol] + gamma-linolenate [cytosol] | several | - | ACSL1 | -
(No5) | 0.00023148 prot_Q9UKU0 [extracellular] + pmet_HMR_0401 [cytosol] => ATP [cytosol] + CoA [cytosol] + gamma-linolenate [cytosol] | several | - | ACSL6 | -
(No6) | 0.00023148 prot_Q9ULC5 [extracellular] + pmet_HMR_0401 [cytosol] => ATP [cytosol] + CoA [cytosol] + gamma-linolenate [cytosol] | several | - | ACSL5 | -
(arm) | AMP + dihomo-gamma-linolenoyl-CoA + PPi => pmet_HMR_0405 | cytosol | - | ACSL4 or ACSL3 or SLC27A2 or ACSL1 or ACSL6 or ACSL5 | -
(No1) | 0.00023148 prot_O60488 [extracellular] + pmet_HMR_0405 [cytosol] => ATP [cytosol] + CoA [cytosol] + dihomo-gamma-linolenate [cytosol] | several | - | ACSL4 | -
(reversible) (arm) | ATP + CoA + dihomo-gamma-linolenate => pmet_HMR_0405_REV | cytosol | - | ACSL4 or ACSL3 or SLC27A2 or ACSL1 or ACSL6 or ACSL5 | -
(reversible) (No1) | 0.0095785 prot_O60488 [extracellular] + pmet_HMR_0405_REV [cytosol] => AMP [cytosol] + dihomo-gamma-linolenoyl-CoA [cytosol] + PPi [cytosol] | several | - | ACSL4 | -
(reversible) (No2) | 0.0095785 prot_O95573 [extracellular] + pmet_HMR_0405_REV [cytosol] => AMP [cytosol] + dihomo-gamma-linolenoyl-CoA [cytosol] + PPi [cytosol] | several | - | ACSL3 | -
(reversible) (No3) | 0.0095785 prot_O14975 [extracellular] + pmet_HMR_0405_REV [cytosol] => AMP [cytosol] + dihomo-gamma-linolenoyl-CoA [cytosol] + PPi [cytosol] | several | - | SLC27A2 | -
(reversible) (No4) | 0.0095785 prot_P33121 [extracellular] + pmet_HMR_0405_REV [cytosol] => AMP [cytosol] + dihomo-gamma-linolenoyl-CoA [cytosol] + PPi [cytosol] | several | - | ACSL1 | -
(reversible) (No5) | 0.0095785 prot_Q9UKU0 [extracellular] + pmet_HMR_0405_REV [cytosol] => AMP [cytosol] + dihomo-gamma-linolenoyl-CoA [cytosol] + PPi [cytosol] | several | - | ACSL6 | -
(reversible) (No6) | 0.0095785 prot_Q9ULC5 [extracellular] + pmet_HMR_0405_REV [cytosol] => AMP [cytosol] + dihomo-gamma-linolenoyl-CoA [cytosol] + PPi [cytosol] | several | - | ACSL5 | -
(No2) | 0.00023148 prot_O95573 [extracellular] + pmet_HMR_0405 [cytosol] => ATP [cytosol] + CoA [cytosol] + dihomo-gamma-linolenate [cytosol] | several | - | ACSL3 | -
(No3) | 0.00023148 prot_O14975 [extracellular] + pmet_HMR_0405 [cytosol] => ATP [cytosol] + CoA [cytosol] + dihomo-gamma-linolenate [cytosol] | several | - | SLC27A2 | -
(No4) | 0.00023148 prot_P33121 [extracellular] + pmet_HMR_0405 [cytosol] => ATP [cytosol] + CoA [cytosol] + dihomo-gamma-linolenate [cytosol] | several | - | ACSL1 | -
(No5) | 0.00023148 prot_Q9UKU0 [extracellular] + pmet_HMR_0405 [cytosol] => ATP [cytosol] + CoA [cytosol] + dihomo-gamma-linolenate [cytosol] | several | - | ACSL6 | -
(No6) | 0.00023148 prot_Q9ULC5 [extracellular] + pmet_HMR_0405 [cytosol] => ATP [cytosol] + CoA [cytosol] + dihomo-gamma-linolenate [cytosol] | several | - | ACSL5 | -
(arm) | AMP + arachidonyl-CoA + PPi => pmet_HMR_0409 | cytosol | - | ACSL4 or ACSL3 or SLC27A2 or ACSL1 or ACSL6 or ACSL5 | -
(No1) | 0.00023148 prot_O60488 [extracellular] + pmet_HMR_0409 [cytosol] => arachidonate [cytosol] + ATP [cytosol] + CoA [cytosol] | several | - | ACSL4 | -
(reversible) (arm) | arachidonate + ATP + CoA => pmet_HMR_0409_REV | cytosol | - | ACSL4 or ACSL3 or SLC27A2 or ACSL1 or ACSL6 or ACSL5 | -
(reversible) (No1) | 0.0095785 prot_O60488 [extracellular] + pmet_HMR_0409_REV [cytosol] => AMP [cytosol] + arachidonyl-CoA [cytosol] + PPi [cytosol] | several | - | ACSL4 | -
(reversible) (No2) | 0.0095785 prot_O95573 [extracellular] + pmet_HMR_0409_REV [cytosol] => AMP [cytosol] + arachidonyl-CoA [cytosol] + PPi [cytosol] | several | - | ACSL3 | -
(reversible) (No3) | 0.0095785 prot_O14975 [extracellular] + pmet_HMR_0409_REV [cytosol] => AMP [cytosol] + arachidonyl-CoA [cytosol] + PPi [cytosol] | several | - | SLC27A2 | -
(reversible) (No4) | 0.0095785 prot_P33121 [extracellular] + pmet_HMR_0409_REV [cytosol] => AMP [cytosol] + arachidonyl-CoA [cytosol] + PPi [cytosol] | several | - | ACSL1 | -
(reversible) (No5) | 0.0095785 prot_Q9UKU0 [extracellular] + pmet_HMR_0409_REV [cytosol] => AMP [cytosol] + arachidonyl-CoA [cytosol] + PPi [cytosol] | several | - | ACSL6 | -
(reversible) (No6) | 0.0095785 prot_Q9ULC5 [extracellular] + pmet_HMR_0409_REV [cytosol] => AMP [cytosol] + arachidonyl-CoA [cytosol] + PPi [cytosol] | several | - | ACSL5 | -
(No2) | 0.00023148 prot_O95573 [extracellular] + pmet_HMR_0409 [cytosol] => arachidonate [cytosol] + ATP [cytosol] + CoA [cytosol] | several | - | ACSL3 | -
(No3) | 0.00023148 prot_O14975 [extracellular] + pmet_HMR_0409 [cytosol] => arachidonate [cytosol] + ATP [cytosol] + CoA [cytosol] | several | - | SLC27A2 | -
(No4) | 0.00023148 prot_P33121 [extracellular] + pmet_HMR_0409 [cytosol] => arachidonate [cytosol] + ATP [cytosol] + CoA [cytosol] | several | - | ACSL1 | -
(No5) | 0.00023148 prot_Q9UKU0 [extracellular] + pmet_HMR_0409 [cytosol] => arachidonate [cytosol] + ATP [cytosol] + CoA [cytosol] | several | - | ACSL6 | -
(No6) | 0.00023148 prot_Q9ULC5 [extracellular] + pmet_HMR_0409 [cytosol] => arachidonate [cytosol] + ATP [cytosol] + CoA [cytosol] | several | - | ACSL5 | -
(arm) | (7Z,10Z,13Z,16Z)-docosatetraenoyl-CoA + AMP + PPi => pmet_HMR_0413 | cytosol | - | ACSL4 or ACSL3 or SLC27A2 or ACSL1 or ACSL6 or ACSL5 | -
(No1) | 0.00023148 prot_O60488 [extracellular] + pmet_HMR_0413 [cytosol] => adrenic acid [cytosol] + ATP [cytosol] + CoA [cytosol] | several | - | ACSL4 | -
(reversible) (arm) | adrenic acid + ATP + CoA => pmet_HMR_0413_REV | cytosol | - | ACSL4 or ACSL3 or SLC27A2 or ACSL1 or ACSL6 or ACSL5 | -
(reversible) (No1) | 0.0095785 prot_O60488 [extracellular] + pmet_HMR_0413_REV [cytosol] => (7Z,10Z,13Z,16Z)-docosatetraenoyl-CoA [cytosol] + AMP [cytosol] + PPi [cytosol] | several | - | ACSL4 | -
(reversible) (No2) | 0.0095785 prot_O95573 [extracellular] + pmet_HMR_0413_REV [cytosol] => (7Z,10Z,13Z,16Z)-docosatetraenoyl-CoA [cytosol] + AMP [cytosol] + PPi [cytosol] | several | - | ACSL3 | -
(reversible) (No3) | 0.0095785 prot_O14975 [extracellular] + pmet_HMR_0413_REV [cytosol] => (7Z,10Z,13Z,16Z)-docosatetraenoyl-CoA [cytosol] + AMP [cytosol] + PPi [cytosol] | several | - | SLC27A2 | -
(reversible) (No4) | 0.0095785 prot_P33121 [extracellular] + pmet_HMR_0413_REV [cytosol] => (7Z,10Z,13Z,16Z)-docosatetraenoyl-CoA [cytosol] + AMP [cytosol] + PPi [cytosol] | several | - | ACSL1 | -
(reversible) (No5) | 0.0095785 prot_Q9UKU0 [extracellular] + pmet_HMR_0413_REV [cytosol] => (7Z,10Z,13Z,16Z)-docosatetraenoyl-CoA [cytosol] + AMP [cytosol] + PPi [cytosol] | several | - | ACSL6 | -
(reversible) (No6) | 0.0095785 prot_Q9ULC5 [extracellular] + pmet_HMR_0413_REV [cytosol] => (7Z,10Z,13Z,16Z)-docosatetraenoyl-CoA [cytosol] + AMP [cytosol] + PPi [cytosol] | several | - | ACSL5 | -
(No2) | 0.00023148 prot_O95573 [extracellular] + pmet_HMR_0413 [cytosol] => adrenic acid [cytosol] + ATP [cytosol] + CoA [cytosol] | several | - | ACSL3 | -
(No3) | 0.00023148 prot_O14975 [extracellular] + pmet_HMR_0413 [cytosol] => adrenic acid [cytosol] + ATP [cytosol] + CoA [cytosol] | several | - | SLC27A2 | -
(No4) | 0.00023148 prot_P33121 [extracellular] + pmet_HMR_0413 [cytosol] => adrenic acid [cytosol] + ATP [cytosol] + CoA [cytosol] | several | - | ACSL1 | -
(No5) | 0.00023148 prot_Q9UKU0 [extracellular] + pmet_HMR_0413 [cytosol] => adrenic acid [cytosol] + ATP [cytosol] + CoA [cytosol] | several | - | ACSL6 | -
(No6) | 0.00023148 prot_Q9ULC5 [extracellular] + pmet_HMR_0413 [cytosol] => adrenic acid [cytosol] + ATP [cytosol] + CoA [cytosol] | several | - | ACSL5 | -
(arm) | (9Z,12Z,15Z,18Z)-TTA + ATP + CoA => pmet_HMR_0417 | cytosol | - | ACSL4 or ACSL3 or SLC27A2 or ACSL1 or ACSL6 or ACSL5 | -
(No1) | 0.0095785 prot_O60488 [extracellular] + pmet_HMR_0417 [cytosol] => (9Z,12Z,15Z,18Z)-tetracosatetraenoyl-CoA [cytosol] + AMP [cytosol] + PPi [cytosol] | several | - | ACSL4 | -
(reversible) (arm) | (9Z,12Z,15Z,18Z)-tetracosatetraenoyl-CoA + AMP + PPi => pmet_HMR_0417_REV | cytosol | - | ACSL4 or ACSL3 or SLC27A2 or ACSL1 or ACSL6 or ACSL5 | -
(reversible) (No1) | 0.00023148 prot_O60488 [extracellular] + pmet_HMR_0417_REV [cytosol] => (9Z,12Z,15Z,18Z)-TTA [cytosol] + ATP [cytosol] + CoA [cytosol] | several | - | ACSL4 | -
(reversible) (No2) | 0.00023148 prot_O95573 [extracellular] + pmet_HMR_0417_REV [cytosol] => (9Z,12Z,15Z,18Z)-TTA [cytosol] + ATP [cytosol] + CoA [cytosol] | several | - | ACSL3 | -
(reversible) (No3) | 0.00023148 prot_O14975 [extracellular] + pmet_HMR_0417_REV [cytosol] => (9Z,12Z,15Z,18Z)-TTA [cytosol] + ATP [cytosol] + CoA [cytosol] | several | - | SLC27A2 | -
(reversible) (No4) | 0.00023148 prot_P33121 [extracellular] + pmet_HMR_0417_REV [cytosol] => (9Z,12Z,15Z,18Z)-TTA [cytosol] + ATP [cytosol] + CoA [cytosol] | several | - | ACSL1 | -
(reversible) (No5) | 0.00023148 prot_Q9UKU0 [extracellular] + pmet_HMR_0417_REV [cytosol] => (9Z,12Z,15Z,18Z)-TTA [cytosol] + ATP [cytosol] + CoA [cytosol] | several | - | ACSL6 | -
(reversible) (No6) | 0.00023148 prot_Q9ULC5 [extracellular] + pmet_HMR_0417_REV [cytosol] => (9Z,12Z,15Z,18Z)-TTA [cytosol] + ATP [cytosol] + CoA [cytosol] | several | - | ACSL5 | -
(No2) | 0.0095785 prot_O95573 [extracellular] + pmet_HMR_0417 [cytosol] => (9Z,12Z,15Z,18Z)-tetracosatetraenoyl-CoA [cytosol] + AMP [cytosol] + PPi [cytosol] | several | - | ACSL3 | -
(No3) | 0.0095785 prot_O14975 [extracellular] + pmet_HMR_0417 [cytosol] => (9Z,12Z,15Z,18Z)-tetracosatetraenoyl-CoA [cytosol] + AMP [cytosol] + PPi [cytosol] | several | - | SLC27A2 | -
(No4) | 0.0095785 prot_P33121 [extracellular] + pmet_HMR_0417 [cytosol] => (9Z,12Z,15Z,18Z)-tetracosatetraenoyl-CoA [cytosol] + AMP [cytosol] + PPi [cytosol] | several | - | ACSL1 | -
(No5) | 0.0095785 prot_Q9UKU0 [extracellular] + pmet_HMR_0417 [cytosol] => (9Z,12Z,15Z,18Z)-tetracosatetraenoyl-CoA [cytosol] + AMP [cytosol] + PPi [cytosol] | several | - | ACSL6 | -
(No6) | 0.0095785 prot_Q9ULC5 [extracellular] + pmet_HMR_0417 [cytosol] => (9Z,12Z,15Z,18Z)-tetracosatetraenoyl-CoA [cytosol] + AMP [cytosol] + PPi [cytosol] | several | - | ACSL5 | -
(arm) | (6Z,9Z,12Z,15Z,18Z)-TPA + ATP + CoA => pmet_HMR_0421 | cytosol | - | ACSL4 or ACSL3 or SLC27A2 or ACSL1 or ACSL6 or ACSL5 | -
(No1) | 0.0095785 prot_O60488 [extracellular] + pmet_HMR_0421 [cytosol] => (6Z,9Z,12Z,15Z,18Z)-tetracosapentaenoyl-CoA [cytosol] + AMP [cytosol] + PPi [cytosol] | several | - | ACSL4 | -
(reversible) (arm) | (6Z,9Z,12Z,15Z,18Z)-tetracosapentaenoyl-CoA + AMP + PPi => pmet_HMR_0421_REV | cytosol | - | ACSL4 or ACSL3 or SLC27A2 or ACSL1 or ACSL6 or ACSL5 | -
(reversible) (No1) | 0.00023148 prot_O60488 [extracellular] + pmet_HMR_0421_REV [cytosol] => (6Z,9Z,12Z,15Z,18Z)-TPA [cytosol] + ATP [cytosol] + CoA [cytosol] | several | - | ACSL4 | -
(reversible) (No2) | 0.00023148 prot_O95573 [extracellular] + pmet_HMR_0421_REV [cytosol] => (6Z,9Z,12Z,15Z,18Z)-TPA [cytosol] + ATP [cytosol] + CoA [cytosol] | several | - | ACSL3 | -
(reversible) (No3) | 0.00023148 prot_O14975 [extracellular] + pmet_HMR_0421_REV [cytosol] => (6Z,9Z,12Z,15Z,18Z)-TPA [cytosol] + ATP [cytosol] + CoA [cytosol] | several | - | SLC27A2 | -
(reversible) (No4) | 0.00023148 prot_P33121 [extracellular] + pmet_HMR_0421_REV [cytosol] => (6Z,9Z,12Z,15Z,18Z)-TPA [cytosol] + ATP [cytosol] + CoA [cytosol] | several | - | ACSL1 | -
(reversible) (No5) | 0.00023148 prot_Q9UKU0 [extracellular] + pmet_HMR_0421_REV [cytosol] => (6Z,9Z,12Z,15Z,18Z)-TPA [cytosol] + ATP [cytosol] + CoA [cytosol] | several | - | ACSL6 | -
(reversible) (No6) | 0.00023148 prot_Q9ULC5 [extracellular] + pmet_HMR_0421_REV [cytosol] => (6Z,9Z,12Z,15Z,18Z)-TPA [cytosol] + ATP [cytosol] + CoA [cytosol] | several | - | ACSL5 | -
(No2) | 0.0095785 prot_O95573 [extracellular] + pmet_HMR_0421 [cytosol] => (6Z,9Z,12Z,15Z,18Z)-tetracosapentaenoyl-CoA [cytosol] + AMP [cytosol] + PPi [cytosol] | several | - | ACSL3 | -
(No3) | 0.0095785 prot_O14975 [extracellular] + pmet_HMR_0421 [cytosol] => (6Z,9Z,12Z,15Z,18Z)-tetracosapentaenoyl-CoA [cytosol] + AMP [cytosol] + PPi [cytosol] | several | - | SLC27A2 | -
(No4) | 0.0095785 prot_P33121 [extracellular] + pmet_HMR_0421 [cytosol] => (6Z,9Z,12Z,15Z,18Z)-tetracosapentaenoyl-CoA [cytosol] + AMP [cytosol] + PPi [cytosol] | several | - | ACSL1 | -
(No5) | 0.0095785 prot_Q9UKU0 [extracellular] + pmet_HMR_0421 [cytosol] => (6Z,9Z,12Z,15Z,18Z)-tetracosapentaenoyl-CoA [cytosol] + AMP [cytosol] + PPi [cytosol] | several | - | ACSL6 | -
(No6) | 0.0095785 prot_Q9ULC5 [extracellular] + pmet_HMR_0421 [cytosol] => (6Z,9Z,12Z,15Z,18Z)-tetracosapentaenoyl-CoA [cytosol] + AMP [cytosol] + PPi [cytosol] | several | - | ACSL5 | -
(arm) | (4Z,7Z,10Z,13Z,16Z)-DPA + ATP + CoA => pmet_HMR_0425 | cytosol | - | ACSL4 or ACSL3 or SLC27A2 or ACSL1 or ACSL6 or ACSL5 | -
(No1) | 0.0095785 prot_O60488 [extracellular] + pmet_HMR_0425 [cytosol] => (4Z,7Z,10Z,13Z,16Z)-docosapentaenoyl-CoA [cytosol] + AMP [cytosol] + PPi [cytosol] | several | - | ACSL4 | -
(reversible) (arm) | (4Z,7Z,10Z,13Z,16Z)-docosapentaenoyl-CoA + AMP + PPi => pmet_HMR_0425_REV | cytosol | - | ACSL4 or ACSL3 or SLC27A2 or ACSL1 or ACSL6 or ACSL5 | -
(reversible) (No1) | 0.00023148 prot_O60488 [extracellular] + pmet_HMR_0425_REV [cytosol] => (4Z,7Z,10Z,13Z,16Z)-DPA [cytosol] + ATP [cytosol] + CoA [cytosol] | several | - | ACSL4 | -
(reversible) (No2) | 0.00023148 prot_O95573 [extracellular] + pmet_HMR_0425_REV [cytosol] => (4Z,7Z,10Z,13Z,16Z)-DPA [cytosol] + ATP [cytosol] + CoA [cytosol] | several | - | ACSL3 | -
(reversible) (No3) | 0.00023148 prot_O14975 [extracellular] + pmet_HMR_0425_REV [cytosol] => (4Z,7Z,10Z,13Z,16Z)-DPA [cytosol] + ATP [cytosol] + CoA [cytosol] | several | - | SLC27A2 | -
(reversible) (No4) | 0.00023148 prot_P33121 [extracellular] + pmet_HMR_0425_REV [cytosol] => (4Z,7Z,10Z,13Z,16Z)-DPA [cytosol] + ATP [cytosol] + CoA [cytosol] | several | - | ACSL1 | -
(reversible) (No5) | 0.00023148 prot_Q9UKU0 [extracellular] + pmet_HMR_0425_REV [cytosol] => (4Z,7Z,10Z,13Z,16Z)-DPA [cytosol] + ATP [cytosol] + CoA [cytosol] | several | - | ACSL6 | -
(reversible) (No6) | 0.00023148 prot_Q9ULC5 [extracellular] + pmet_HMR_0425_REV [cytosol] => (4Z,7Z,10Z,13Z,16Z)-DPA [cytosol] + ATP [cytosol] + CoA [cytosol] | several | - | ACSL5 | -
(No2) | 0.0095785 prot_O95573 [extracellular] + pmet_HMR_0425 [cytosol] => (4Z,7Z,10Z,13Z,16Z)-docosapentaenoyl-CoA [cytosol] + AMP [cytosol] + PPi [cytosol] | several | - | ACSL3 | -
(No3) | 0.0095785 prot_O14975 [extracellular] + pmet_HMR_0425 [cytosol] => (4Z,7Z,10Z,13Z,16Z)-docosapentaenoyl-CoA [cytosol] + AMP [cytosol] + PPi [cytosol] | several | - | SLC27A2 | -
(No4) | 0.0095785 prot_P33121 [extracellular] + pmet_HMR_0425 [cytosol] => (4Z,7Z,10Z,13Z,16Z)-docosapentaenoyl-CoA [cytosol] + AMP [cytosol] + PPi [cytosol] | several | - | ACSL1 | -
(No5) | 0.0095785 prot_Q9UKU0 [extracellular] + pmet_HMR_0425 [cytosol] => (4Z,7Z,10Z,13Z,16Z)-docosapentaenoyl-CoA [cytosol] + AMP [cytosol] + PPi [cytosol] | several | - | ACSL6 | -
(No6) | 0.0095785 prot_Q9ULC5 [extracellular] + pmet_HMR_0425 [cytosol] => (4Z,7Z,10Z,13Z,16Z)-docosapentaenoyl-CoA [cytosol] + AMP [cytosol] + PPi [cytosol] | several | - | ACSL5 | -
(arm) | (11Z,14Z)-eicosadienoic acid + ATP + CoA => pmet_HMR_0429 | cytosol | - | ACSL4 or ACSL3 or SLC27A2 or ACSL1 or ACSL6 or ACSL5 | -
(No1) | 0.0095785 prot_O60488 [extracellular] + pmet_HMR_0429 [cytosol] => (11Z,14Z)-eicosadienoyl-CoA [cytosol] + AMP [cytosol] + PPi [cytosol] | several | - | ACSL4 | -
(reversible) (arm) | (11Z,14Z)-eicosadienoyl-CoA + AMP + PPi => pmet_HMR_0429_REV | cytosol | - | ACSL4 or ACSL3 or SLC27A2 or ACSL1 or ACSL6 or ACSL5 | -
(reversible) (No1) | 0.00023148 prot_O60488 [extracellular] + pmet_HMR_0429_REV [cytosol] => (11Z,14Z)-eicosadienoic acid [cytosol] + ATP [cytosol] + CoA [cytosol] | several | - | ACSL4 | -
(reversible) (No2) | 0.00023148 prot_O95573 [extracellular] + pmet_HMR_0429_REV [cytosol] => (11Z,14Z)-eicosadienoic acid [cytosol] + ATP [cytosol] + CoA [cytosol] | several | - | ACSL3 | -
(reversible) (No3) | 0.00023148 prot_O14975 [extracellular] + pmet_HMR_0429_REV [cytosol] => (11Z,14Z)-eicosadienoic acid [cytosol] + ATP [cytosol] + CoA [cytosol] | several | - | SLC27A2 | -
(reversible) (No4) | 0.00023148 prot_P33121 [extracellular] + pmet_HMR_0429_REV [cytosol] => (11Z,14Z)-eicosadienoic acid [cytosol] + ATP [cytosol] + CoA [cytosol] | several | - | ACSL1 | -
(reversible) (No5) | 0.00023148 prot_Q9UKU0 [extracellular] + pmet_HMR_0429_REV [cytosol] => (11Z,14Z)-eicosadienoic acid [cytosol] + ATP [cytosol] + CoA [cytosol] | several | - | ACSL6 | -
(reversible) (No6) | 0.00023148 prot_Q9ULC5 [extracellular] + pmet_HMR_0429_REV [cytosol] => (11Z,14Z)-eicosadienoic acid [cytosol] + ATP [cytosol] + CoA [cytosol] | several | - | ACSL5 | -
(No2) | 0.0095785 prot_O95573 [extracellular] + pmet_HMR_0429 [cytosol] => (11Z,14Z)-eicosadienoyl-CoA [cytosol] + AMP [cytosol] + PPi [cytosol] | several | - | ACSL3 | -
(No3) | 0.0095785 prot_O14975 [extracellular] + pmet_HMR_0429 [cytosol] => (11Z,14Z)-eicosadienoyl-CoA [cytosol] + AMP [cytosol] + PPi [cytosol] | several | - | SLC27A2 | -
(No4) | 0.0095785 prot_P33121 [extracellular] + pmet_HMR_0429 [cytosol] => (11Z,14Z)-eicosadienoyl-CoA [cytosol] + AMP [cytosol] + PPi [cytosol] | several | - | ACSL1 | -
(No5) | 0.0095785 prot_Q9UKU0 [extracellular] + pmet_HMR_0429 [cytosol] => (11Z,14Z)-eicosadienoyl-CoA [cytosol] + AMP [cytosol] + PPi [cytosol] | several | - | ACSL6 | -
(No6) | 0.0095785 prot_Q9ULC5 [extracellular] + pmet_HMR_0429 [cytosol] => (11Z,14Z)-eicosadienoyl-CoA [cytosol] + AMP [cytosol] + PPi [cytosol] | several | - | ACSL5 | -
(arm) | (13Z,16Z)-docosadienoic acid + ATP + CoA => pmet_HMR_0433 | cytosol | - | ACSL4 or ACSL3 or SLC27A2 or ACSL1 or ACSL6 or ACSL5 | -
(No1) | 0.0095785 prot_O60488 [extracellular] + pmet_HMR_0433 [cytosol] => (13Z,16Z)-docosadienoyl-CoA [cytosol] + AMP [cytosol] + PPi [cytosol] | several | - | ACSL4 | -
(reversible) (arm) | (13Z,16Z)-docosadienoyl-CoA + AMP + PPi => pmet_HMR_0433_REV | cytosol | - | ACSL4 or ACSL3 or SLC27A2 or ACSL1 or ACSL6 or ACSL5 | -
(reversible) (No1) | 0.00023148 prot_O60488 [extracellular] + pmet_HMR_0433_REV [cytosol] => (13Z,16Z)-docosadienoic acid [cytosol] + ATP [cytosol] + CoA [cytosol] | several | - | ACSL4 | -
(reversible) (No2) | 0.00023148 prot_O95573 [extracellular] + pmet_HMR_0433_REV [cytosol] => (13Z,16Z)-docosadienoic acid [cytosol] + ATP [cytosol] + CoA [cytosol] | several | - | ACSL3 | -
(reversible) (No3) | 0.00023148 prot_O14975 [extracellular] + pmet_HMR_0433_REV [cytosol] => (13Z,16Z)-docosadienoic acid [cytosol] + ATP [cytosol] + CoA [cytosol] | several | - | SLC27A2 | -
(reversible) (No4) | 0.00023148 prot_P33121 [extracellular] + pmet_HMR_0433_REV [cytosol] => (13Z,16Z)-docosadienoic acid [cytosol] + ATP [cytosol] + CoA [cytosol] | several | - | ACSL1 | -
(reversible) (No5) | 0.00023148 prot_Q9UKU0 [extracellular] + pmet_HMR_0433_REV [cytosol] => (13Z,16Z)-docosadienoic acid [cytosol] + ATP [cytosol] + CoA [cytosol] | several | - | ACSL6 | -
(reversible) (No6) | 0.00023148 prot_Q9ULC5 [extracellular] + pmet_HMR_0433_REV [cytosol] => (13Z,16Z)-docosadienoic acid [cytosol] + ATP [cytosol] + CoA [cytosol] | several | - | ACSL5 | -
(No2) | 0.0095785 prot_O95573 [extracellular] + pmet_HMR_0433 [cytosol] => (13Z,16Z)-docosadienoyl-CoA [cytosol] + AMP [cytosol] + PPi [cytosol] | several | - | ACSL3 | -
(No3) | 0.0095785 prot_O14975 [extracellular] + pmet_HMR_0433 [cytosol] => (13Z,16Z)-docosadienoyl-CoA [cytosol] + AMP [cytosol] + PPi [cytosol] | several | - | SLC27A2 | -
(No4) | 0.0095785 prot_P33121 [extracellular] + pmet_HMR_0433 [cytosol] => (13Z,16Z)-docosadienoyl-CoA [cytosol] + AMP [cytosol] + PPi [cytosol] | several | - | ACSL1 | -
(No5) | 0.0095785 prot_Q9UKU0 [extracellular] + pmet_HMR_0433 [cytosol] => (13Z,16Z)-docosadienoyl-CoA [cytosol] + AMP [cytosol] + PPi [cytosol] | several | - | ACSL6 | -
(No6) | 0.0095785 prot_Q9ULC5 [extracellular] + pmet_HMR_0433 [cytosol] => (13Z,16Z)-docosadienoyl-CoA [cytosol] + AMP [cytosol] + PPi [cytosol] | several | - | ACSL5 | -
(arm) | 10,13,16-docosatrienoyl-CoA + AMP + PPi => pmet_HMR_0437 | cytosol | - | ACSL4 or ACSL3 or SLC27A2 or ACSL1 or ACSL6 or ACSL5 | -
(No1) | 0.00023148 prot_O60488 [extracellular] + pmet_HMR_0437 [cytosol] => 10,13,16-docosatriynoic acid [cytosol] + ATP [cytosol] + CoA [cytosol] | several | - | ACSL4 | -
(reversible) (arm) | 10,13,16-docosatriynoic acid + ATP + CoA => pmet_HMR_0437_REV | cytosol | - | ACSL4 or ACSL3 or SLC27A2 or ACSL1 or ACSL6 or ACSL5 | -
(reversible) (No1) | 0.0095785 prot_O60488 [extracellular] + pmet_HMR_0437_REV [cytosol] => 10,13,16-docosatrienoyl-CoA [cytosol] + AMP [cytosol] + PPi [cytosol] | several | - | ACSL4 | -
(reversible) (No2) | 0.0095785 prot_O95573 [extracellular] + pmet_HMR_0437_REV [cytosol] => 10,13,16-docosatrienoyl-CoA [cytosol] + AMP [cytosol] + PPi [cytosol] | several | - | ACSL3 | -
(reversible) (No3) | 0.0095785 prot_O14975 [extracellular] + pmet_HMR_0437_REV [cytosol] => 10,13,16-docosatrienoyl-CoA [cytosol] + AMP [cytosol] + PPi [cytosol] | several | - | SLC27A2 | -
(reversible) (No4) | 0.0095785 prot_P33121 [extracellular] + pmet_HMR_0437_REV [cytosol] => 10,13,16-docosatrienoyl-CoA [cytosol] + AMP [cytosol] + PPi [cytosol] | several | - | ACSL1 | -
(reversible) (No5) | 0.0095785 prot_Q9UKU0 [extracellular] + pmet_HMR_0437_REV [cytosol] => 10,13,16-docosatrienoyl-CoA [cytosol] + AMP [cytosol] + PPi [cytosol] | several | - | ACSL6 | -
(reversible) (No6) | 0.0095785 prot_Q9ULC5 [extracellular] + pmet_HMR_0437_REV [cytosol] => 10,13,16-docosatrienoyl-CoA [cytosol] + AMP [cytosol] + PPi [cytosol] | several | - | ACSL5 | -
(No2) | 0.00023148 prot_O95573 [extracellular] + pmet_HMR_0437 [cytosol] => 10,13,16-docosatriynoic acid [cytosol] + ATP [cytosol] + CoA [cytosol] | several | - | ACSL3 | -
(No3) | 0.00023148 prot_O14975 [extracellular] + pmet_HMR_0437 [cytosol] => 10,13,16-docosatriynoic acid [cytosol] + ATP [cytosol] + CoA [cytosol] | several | - | SLC27A2 | -
(No4) | 0.00023148 prot_P33121 [extracellular] + pmet_HMR_0437 [cytosol] => 10,13,16-docosatriynoic acid [cytosol] + ATP [cytosol] + CoA [cytosol] | several | - | ACSL1 | -
(No5) | 0.00023148 prot_Q9UKU0 [extracellular] + pmet_HMR_0437 [cytosol] => 10,13,16-docosatriynoic acid [cytosol] + ATP [cytosol] + CoA [cytosol] | several | - | ACSL6 | -
(No6) | 0.00023148 prot_Q9ULC5 [extracellular] + pmet_HMR_0437 [cytosol] => 10,13,16-docosatriynoic acid [cytosol] + ATP [cytosol] + CoA [cytosol] | several | - | ACSL5 | -

Subsystem: Fatty acid activation (cytosolic)